dec_sp_cf (Porthmeus/MeMoMe): (96) Exchange Reaction- Polyols
Organism: an organism or community that the file does not name
1 reaction.

Boundary reactions, extracellular space, leaves the system: Glycerol.